Transport reactions in Homo sapiens (part 21 of 27)
Subsystem of ecModel (SysBioChalmers/EnzymeConstrained_humanModels), a genome-scale metabolic model of Homo sapiens. It holds 5462 reactions and 575 genes.

4298. Transport of Erythro-5-Hydroxy-L-Lysinium, Diffusion (reversible) (PCOLLG5HLYStd_REV)
   L-hydroxylysine [extracellular] -> L-hydroxylysine [cytosol]

4299. Transport of Trehalose, Reversible (TREt)
   trehalose [extracellular] -> trehalose [cytosol]

4300. Transport of Trehalose, Reversible (reversible) (TREt_REV)
   trehalose [cytosol] -> trehalose [extracellular]

4301. Transport of AlaArgCys, Extracellular (ALAARGCYSt)
   H+ [extracellular] + Alanyl-Arginyl-Cysteine [extracellular] -> H+ [cytosol] + Alanyl-Arginyl-Cysteine [cytosol]
   Genes: SLC15A1 or SLC15A2

4302. Transport of AlaArgCys, Extracellular (reversible) (ALAARGCYSt_REV)
   H+ [cytosol] + Alanyl-Arginyl-Cysteine [cytosol] -> H+ [extracellular] + Alanyl-Arginyl-Cysteine [extracellular]
   Genes: SLC15A1 or SLC15A2

4303. Transport of AlaArgGly, Extracellular (ALAARGGLYt)
   H+ [extracellular] + Alanyl-Arginyl-Glycine [extracellular] -> H+ [cytosol] + Alanyl-Arginyl-Glycine [cytosol]
   Genes: SLC15A1 or SLC15A2

4304. Transport of AlaArgGly, Extracellular (reversible) (ALAARGGLYt_REV)
   H+ [cytosol] + Alanyl-Arginyl-Glycine [cytosol] -> H+ [extracellular] + Alanyl-Arginyl-Glycine [extracellular]
   Genes: SLC15A1 or SLC15A2

4305. Transport of AlaAsnLeu, Extracellular (ALAASNLEUt)
   H+ [extracellular] + Alanyl-Asparaginyl-Leucine [extracellular] -> H+ [cytosol] + Alanyl-Asparaginyl-Leucine [cytosol]
   Genes: SLC15A1 or SLC15A2

4306. Transport of AlaAsnLeu, Extracellular (reversible) (ALAASNLEUt_REV)
   H+ [cytosol] + Alanyl-Asparaginyl-Leucine [cytosol] -> H+ [extracellular] + Alanyl-Asparaginyl-Leucine [extracellular]
   Genes: SLC15A1 or SLC15A2

4307. Transport of AlaGlyLys, Extracellular (ALAGLYLYSt)
   H+ [extracellular] + Alanyl-Glycyl-Lysine [extracellular] -> H+ [cytosol] + Alanyl-Glycyl-Lysine [cytosol]
   Genes: SLC15A1 or SLC15A2

4308. Transport of AlaGlyLys, Extracellular (reversible) (ALAGLYLYSt_REV)
   H+ [cytosol] + Alanyl-Glycyl-Lysine [cytosol] -> H+ [extracellular] + Alanyl-Glycyl-Lysine [extracellular]
   Genes: SLC15A1 or SLC15A2

4309. Transport of AlaHisAla, Extracellular (ALAHISALAt)
   H+ [extracellular] + Alanyl-Histidyl-Alanine [extracellular] -> H+ [cytosol] + Alanyl-Histidyl-Alanine [cytosol]
   Genes: SLC15A1 or SLC15A2

4310. Transport of AlaHisAla, Extracellular (reversible) (ALAHISALAt_REV)
   H+ [cytosol] + Alanyl-Histidyl-Alanine [cytosol] -> H+ [extracellular] + Alanyl-Histidyl-Alanine [extracellular]
   Genes: SLC15A1 or SLC15A2

4311. Transport of AlaLysThr, Extracellular (ALALYSTHRt)
   H+ [extracellular] + Alanyl-Lysine-Threonine [extracellular] -> H+ [cytosol] + Alanyl-Lysine-Threonine [cytosol]
   Genes: SLC15A1 or SLC15A2

4312. Transport of AlaLysThr, Extracellular (reversible) (ALALYSTHRt_REV)
   H+ [cytosol] + Alanyl-Lysine-Threonine [cytosol] -> H+ [extracellular] + Alanyl-Lysine-Threonine [extracellular]
   Genes: SLC15A1 or SLC15A2

4313. Transport of ArgAlaAla, Extracellular (ARGALAALAt)
   H+ [extracellular] + Arginyl-Alanyl-Alanine [extracellular] -> H+ [cytosol] + Arginyl-Alanyl-Alanine [cytosol]
   Genes: SLC15A1 or SLC15A2

4314. Transport of ArgAlaAla, Extracellular (reversible) (ARGALAALAt_REV)
   H+ [cytosol] + Arginyl-Alanyl-Alanine [cytosol] -> H+ [extracellular] + Arginyl-Alanyl-Alanine [extracellular]
   Genes: SLC15A1 or SLC15A2

4315. Transport of ArgAlaPhe, Extracellular (ARGALAPHEt)
   H+ [extracellular] + Arginyl-Alanine-Phenylalanine [extracellular] -> H+ [cytosol] + Arginyl-Alanine-Phenylalanine [cytosol]
   Genes: SLC15A1 or SLC15A2

4316. Transport of ArgAlaPhe, Extracellular (reversible) (ARGALAPHEt_REV)
   H+ [cytosol] + Arginyl-Alanine-Phenylalanine [cytosol] -> H+ [extracellular] + Arginyl-Alanine-Phenylalanine [extracellular]
   Genes: SLC15A1 or SLC15A2

4317. Transport of ArgAlaThr, Extracellular (ARGALATHRt)
   H+ [extracellular] + Arginyl-Alanyl-Threonine [extracellular] -> H+ [cytosol] + Arginyl-Alanyl-Threonine [cytosol]
   Genes: SLC15A1 or SLC15A2

4318. Transport of ArgAlaThr, Extracellular (reversible) (ARGALATHRt_REV)
   H+ [cytosol] + Arginyl-Alanyl-Threonine [cytosol] -> H+ [extracellular] + Arginyl-Alanyl-Threonine [extracellular]
   Genes: SLC15A1 or SLC15A2

4319. Transport of ArgArg, Extracellular (ARGARGt)
   H+ [extracellular] + Arginyl-Arginine [extracellular] -> H+ [cytosol] + Arginyl-Arginine [cytosol]
   Genes: SLC15A1 or SLC15A2

4320. Transport of ArgArg, Extracellular (reversible) (ARGARGt_REV)
   H+ [cytosol] + Arginyl-Arginine [cytosol] -> H+ [extracellular] + Arginyl-Arginine [extracellular]
   Genes: SLC15A1 or SLC15A2

4321. Transport of ArgArgLys, Extracellular (ARGARGLYSt)
   H+ [extracellular] + Arginyl-Arginyl-Lysine [extracellular] -> H+ [cytosol] + Arginyl-Arginyl-Lysine [cytosol]
   Genes: SLC15A1 or SLC15A2

4322. Transport of ArgArgLys, Extracellular (reversible) (ARGARGLYSt_REV)
   H+ [cytosol] + Arginyl-Arginyl-Lysine [cytosol] -> H+ [extracellular] + Arginyl-Arginyl-Lysine [extracellular]
   Genes: SLC15A1 or SLC15A2

4323. Transport of ArgArgMet, Extracellular (ARGARGMETt)
   H+ [extracellular] + Arginyl-Arginyl-Metheonine [extracellular] -> H+ [cytosol] + Arginyl-Arginyl-Metheonine [cytosol]
   Genes: SLC15A1 or SLC15A2

4324. Transport of ArgArgMet, Extracellular (reversible) (ARGARGMETt_REV)
   H+ [cytosol] + Arginyl-Arginyl-Metheonine [cytosol] -> H+ [extracellular] + Arginyl-Arginyl-Metheonine [extracellular]
   Genes: SLC15A1 or SLC15A2

4325. Transport of ArgCysGly, Extracellular (ARGCYSGLYt)
   H+ [extracellular] + Arginyl-Cystinyl-Glycine [extracellular] -> H+ [cytosol] + Arginyl-Cystinyl-Glycine [cytosol]
   Genes: SLC15A1 or SLC15A2

4326. Transport of ArgCysGly, Extracellular (reversible) (ARGCYSGLYt_REV)
   H+ [cytosol] + Arginyl-Cystinyl-Glycine [cytosol] -> H+ [extracellular] + Arginyl-Cystinyl-Glycine [extracellular]
   Genes: SLC15A1 or SLC15A2

4327. Transport of ArgCysSer, Extracellular (ARGCYSSERt)
   H+ [extracellular] + Arginyl-Cystinyl-Serine [extracellular] -> H+ [cytosol] + Arginyl-Cystinyl-Serine [cytosol]
   Genes: SLC15A1 or SLC15A2

4328. Transport of ArgCysSer, Extracellular (reversible) (ARGCYSSERt_REV)
   H+ [cytosol] + Arginyl-Cystinyl-Serine [cytosol] -> H+ [extracellular] + Arginyl-Cystinyl-Serine [extracellular]
   Genes: SLC15A1 or SLC15A2

4329. Transport of ArgGluGlu, Extracellular (ARGGLUGLUt)
   H+ [extracellular] + Arginyl-Glutamyl-Glutamate [extracellular] -> H+ [cytosol] + Arginyl-Glutamyl-Glutamate [cytosol]
   Genes: SLC15A1 or SLC15A2

4330. Transport of ArgGluGlu, Extracellular (reversible) (ARGGLUGLUt_REV)
   H+ [cytosol] + Arginyl-Glutamyl-Glutamate [cytosol] -> H+ [extracellular] + Arginyl-Glutamyl-Glutamate [extracellular]
   Genes: SLC15A1 or SLC15A2

4331. Transport of ArgGluPro, Extracellular (ARGGLUPROt)
   H+ [extracellular] + Arginyl-Glutamyl-Proline [extracellular] -> H+ [cytosol] + Arginyl-Glutamyl-Proline [cytosol]
   Genes: SLC15A1 or SLC15A2

4332. Transport of ArgGluPro, Extracellular (reversible) (ARGGLUPROt_REV)
   H+ [cytosol] + Arginyl-Glutamyl-Proline [cytosol] -> H+ [extracellular] + Arginyl-Glutamyl-Proline [extracellular]
   Genes: SLC15A1 or SLC15A2

4333. Transport of ArgGlyGly, Extracellular (ARGGLYGLYt)
   H+ [extracellular] + Arginyl-Glycyl-Glycine [extracellular] -> H+ [cytosol] + Arginyl-Glycyl-Glycine [cytosol]
   Genes: SLC15A1 or SLC15A2

4334. Transport of ArgGlyGly, Extracellular (reversible) (ARGGLYGLYt_REV)
   H+ [cytosol] + Arginyl-Glycyl-Glycine [cytosol] -> H+ [extracellular] + Arginyl-Glycyl-Glycine [extracellular]
   Genes: SLC15A1 or SLC15A2

4335. Transport of ArgHisThr, Extracellular (ARGHISTHRt)
   H+ [extracellular] + Arginyl-Histidyl-Threonine [extracellular] -> H+ [cytosol] + Arginyl-Histidyl-Threonine [cytosol]
   Genes: SLC15A1 or SLC15A2

4336. Transport of ArgHisThr, Extracellular (reversible) (ARGHISTHRt_REV)
   H+ [cytosol] + Arginyl-Histidyl-Threonine [cytosol] -> H+ [extracellular] + Arginyl-Histidyl-Threonine [extracellular]
   Genes: SLC15A1 or SLC15A2

4337. Transport of ArgLeuPhe, Extracellular (ARGLEUPHEt)
   H+ [extracellular] + Arginyl-Leucyl-Phenylalanine [extracellular] -> H+ [cytosol] + Arginyl-Leucyl-Phenylalanine [cytosol]
   Genes: SLC15A1 or SLC15A2

4338. Transport of ArgLeuPhe, Extracellular (reversible) (ARGLEUPHEt_REV)
   H+ [cytosol] + Arginyl-Leucyl-Phenylalanine [cytosol] -> H+ [extracellular] + Arginyl-Leucyl-Phenylalanine [extracellular]
   Genes: SLC15A1 or SLC15A2

4339. Transport of ArgLysAsp, Extracellular (ARGLYSASPt)
   H+ [extracellular] + Arginyl-Lysyl-Aspartate [extracellular] -> H+ [cytosol] + Arginyl-Lysyl-Aspartate [cytosol]
   Genes: SLC15A1 or SLC15A2

4340. Transport of ArgLysAsp, Extracellular (reversible) (ARGLYSASPt_REV)
   H+ [cytosol] + Arginyl-Lysyl-Aspartate [cytosol] -> H+ [extracellular] + Arginyl-Lysyl-Aspartate [extracellular]
   Genes: SLC15A1 or SLC15A2

4341. Transport of ArgPheArg, Extracellular (ARGPHEARGt)
   H+ [extracellular] + Arginyl-Phenylalanine-Arginine [extracellular] -> H+ [cytosol] + Arginyl-Phenylalanine-Arginine [cytosol]
   Genes: SLC15A1 or SLC15A2

4342. Transport of ArgPheArg, Extracellular (reversible) (ARGPHEARGt_REV)
   H+ [cytosol] + Arginyl-Phenylalanine-Arginine [cytosol] -> H+ [extracellular] + Arginyl-Phenylalanine-Arginine [extracellular]
   Genes: SLC15A1 or SLC15A2

4343. Transport of ArgProMet, Extracellular (ARGPROMETt)
   H+ [extracellular] + Arginyl-Prolyl-Methionine [extracellular] -> H+ [cytosol] + Arginyl-Prolyl-Methionine [cytosol]
   Genes: SLC15A1 or SLC15A2

4344. Transport of ArgProMet, Extracellular (reversible) (ARGPROMETt_REV)
   H+ [cytosol] + Arginyl-Prolyl-Methionine [cytosol] -> H+ [extracellular] + Arginyl-Prolyl-Methionine [extracellular]
   Genes: SLC15A1 or SLC15A2

4345. Transport of ArgProThr, Extracellular (ARGPROTHRt)
   H+ [extracellular] + Arginyl-Prolyl-Threonine [extracellular] -> H+ [cytosol] + Arginyl-Prolyl-Threonine [cytosol]
   Genes: SLC15A1 or SLC15A2

4346. Transport of ArgProThr, Extracellular (reversible) (ARGPROTHRt_REV)
   H+ [cytosol] + Arginyl-Prolyl-Threonine [cytosol] -> H+ [extracellular] + Arginyl-Prolyl-Threonine [extracellular]
   Genes: SLC15A1 or SLC15A2

4347. Transport of ArgSerSer, Extracellular (ARGSERSERt)
   H+ [extracellular] + Arginyl-Seryl-Serine [extracellular] -> H+ [cytosol] + Arginyl-Seryl-Serine [cytosol]
   Genes: SLC15A1 or SLC15A2

4348. Transport of ArgSerSer, Extracellular (reversible) (ARGSERSERt_REV)
   H+ [cytosol] + Arginyl-Seryl-Serine [cytosol] -> H+ [extracellular] + Arginyl-Seryl-Serine [extracellular]
   Genes: SLC15A1 or SLC15A2

4349. Transport of ArgtyrVal, Extracellular (ARGTYRVALt)
   H+ [extracellular] + Argtyrval [extracellular] -> H+ [cytosol] + Argtyrval [cytosol]
   Genes: SLC15A1 or SLC15A2

4350. Transport of ArgtyrVal, Extracellular (reversible) (ARGTYRVALt_REV)
   H+ [cytosol] + Argtyrval [cytosol] -> H+ [extracellular] + Argtyrval [extracellular]
   Genes: SLC15A1 or SLC15A2

4351. Transport of ArgValCys, Extracellular (ARGVALCYSt)
   H+ [extracellular] + Arginyl-Valyl-Cysteine [extracellular] -> H+ [cytosol] + Arginyl-Valyl-Cysteine [cytosol]
   Genes: SLC15A1 or SLC15A2

4352. Transport of ArgValCys, Extracellular (reversible) (ARGVALCYSt_REV)
   H+ [cytosol] + Arginyl-Valyl-Cysteine [cytosol] -> H+ [extracellular] + Arginyl-Valyl-Cysteine [extracellular]
   Genes: SLC15A1 or SLC15A2

4353. Transport of ArgValTrp, Extracellular (ARGVALTRPt)
   H+ [extracellular] + Arginyl-Valyl-Tryptophan [extracellular] -> H+ [cytosol] + Arginyl-Valyl-Tryptophan [cytosol]
   Genes: SLC15A1 or SLC15A2

4354. Transport of ArgValTrp, Extracellular (reversible) (ARGVALTRPt_REV)
   H+ [cytosol] + Arginyl-Valyl-Tryptophan [cytosol] -> H+ [extracellular] + Arginyl-Valyl-Tryptophan [extracellular]
   Genes: SLC15A1 or SLC15A2

4355. Transport of AsnAsnArg, Extracellular (ASNASNARGt)
   H+ [extracellular] + Asparaginyl-Asparaginyl-Arginine [extracellular] -> H+ [cytosol] + Asparaginyl-Asparaginyl-Arginine [cytosol]
   Genes: SLC15A1 or SLC15A2

4356. Transport of AsnAsnArg, Extracellular (reversible) (ASNASNARGt_REV)
   H+ [cytosol] + Asparaginyl-Asparaginyl-Arginine [cytosol] -> H+ [extracellular] + Asparaginyl-Asparaginyl-Arginine [extracellular]
   Genes: SLC15A1 or SLC15A2

4357. Transport of AsnCysCys, Extracellular (ASNCYSCYSt)
   H+ [extracellular] + Asparaginyl-Cysteinyl-Cysteine [extracellular] -> H+ [cytosol] + Asparaginyl-Cysteinyl-Cysteine [cytosol]
   Genes: SLC15A1 or SLC15A2

4358. Transport of AsnCysCys, Extracellular (reversible) (ASNCYSCYSt_REV)
   H+ [cytosol] + Asparaginyl-Cysteinyl-Cysteine [cytosol] -> H+ [extracellular] + Asparaginyl-Cysteinyl-Cysteine [extracellular]
   Genes: SLC15A1 or SLC15A2

4359. Transport of AsnMetPro, Extracellular (ASNMETPROt)
   H+ [extracellular] + Asparaginyl-Methionyl-Proline [extracellular] -> H+ [cytosol] + Asparaginyl-Methionyl-Proline [cytosol]
   Genes: SLC15A1 or SLC15A2

4360. Transport of AsnMetPro, Extracellular (reversible) (ASNMETPROt_REV)
   H+ [cytosol] + Asparaginyl-Methionyl-Proline [cytosol] -> H+ [extracellular] + Asparaginyl-Methionyl-Proline [extracellular]
   Genes: SLC15A1 or SLC15A2

4361. Transport of AsnPheAsp, Extracellular (ASNPHEASPt)
   H+ [extracellular] + Asparaginyl-Phenylalanyl-Aspartate [extracellular] -> H+ [cytosol] + Asparaginyl-Phenylalanyl-Aspartate [cytosol]
   Genes: SLC15A1 or SLC15A2

4362. Transport of AsnPheAsp, Extracellular (reversible) (ASNPHEASPt_REV)
   H+ [cytosol] + Asparaginyl-Phenylalanyl-Aspartate [cytosol] -> H+ [extracellular] + Asparaginyl-Phenylalanyl-Aspartate [extracellular]
   Genes: SLC15A1 or SLC15A2

4363. Transport of AsnPheCys, Extracellular (ASNPHECYSt)
   H+ [extracellular] + Asparaginyl-Phenylalanyl-Cysteine [extracellular] -> H+ [cytosol] + Asparaginyl-Phenylalanyl-Cysteine [cytosol]
   Genes: SLC15A1 or SLC15A2

4364. Transport of AsnPheCys, Extracellular (reversible) (ASNPHECYSt_REV)
   H+ [cytosol] + Asparaginyl-Phenylalanyl-Cysteine [cytosol] -> H+ [extracellular] + Asparaginyl-Phenylalanyl-Cysteine [extracellular]
   Genes: SLC15A1 or SLC15A2

4365. Transport of AsntyrGly, Extracellular (ASNTYRGLYt)
   H+ [extracellular] + Asparaginyl-Tyrosyl-Glycine [extracellular] -> H+ [cytosol] + Asparaginyl-Tyrosyl-Glycine [cytosol]
   Genes: SLC15A1 or SLC15A2

4366. Transport of AsntyrGly, Extracellular (reversible) (ASNTYRGLYt_REV)
   H+ [cytosol] + Asparaginyl-Tyrosyl-Glycine [cytosol] -> H+ [extracellular] + Asparaginyl-Tyrosyl-Glycine [extracellular]
   Genes: SLC15A1 or SLC15A2

4367. Transport of AsntyrPhe, Extracellular (ASNTYRPHEt)
   H+ [extracellular] + Asparaginyl-Tyrosyl-Phenylalanine [extracellular] -> H+ [cytosol] + Asparaginyl-Tyrosyl-Phenylalanine [cytosol]
   Genes: SLC15A1 or SLC15A2

4368. Transport of AsntyrPhe, Extracellular (reversible) (ASNTYRPHEt_REV)
   H+ [cytosol] + Asparaginyl-Tyrosyl-Phenylalanine [cytosol] -> H+ [extracellular] + Asparaginyl-Tyrosyl-Phenylalanine [extracellular]
   Genes: SLC15A1 or SLC15A2

4369. Transport of AsntyrThr, Extracellular (ASNTYRTHRt)
   H+ [extracellular] + Asparaginyl-Tyrosyl-Threonine [extracellular] -> H+ [cytosol] + Asparaginyl-Tyrosyl-Threonine [cytosol]
   Genes: SLC15A1 or SLC15A2

4370. Transport of AsntyrThr, Extracellular (reversible) (ASNTYRTHRt_REV)
   H+ [cytosol] + Asparaginyl-Tyrosyl-Threonine [cytosol] -> H+ [extracellular] + Asparaginyl-Tyrosyl-Threonine [extracellular]
   Genes: SLC15A1 or SLC15A2

4371. Transport of AspAlaArg, Extracellular (ASPALAARGt)
   H+ [extracellular] + Asparaginyl-Alanyl-Arginine [extracellular] -> H+ [cytosol] + Asparaginyl-Alanyl-Arginine [cytosol]
   Genes: SLC15A1 or SLC15A2

4372. Transport of AspAlaArg, Extracellular (reversible) (ASPALAARGt_REV)
   H+ [cytosol] + Asparaginyl-Alanyl-Arginine [cytosol] -> H+ [extracellular] + Asparaginyl-Alanyl-Arginine [extracellular]
   Genes: SLC15A1 or SLC15A2

4373. Transport of AspAsnGlu, Extracellular (ASPASNGLUt)
   H+ [extracellular] + Aspartyl-Asparaginyl-Glutamate [extracellular] -> H+ [cytosol] + Aspartyl-Asparaginyl-Glutamate [cytosol]
   Genes: SLC15A1 or SLC15A2

4374. Transport of AspAsnGlu, Extracellular (reversible) (ASPASNGLUt_REV)
   H+ [cytosol] + Aspartyl-Asparaginyl-Glutamate [cytosol] -> H+ [extracellular] + Aspartyl-Asparaginyl-Glutamate [extracellular]
   Genes: SLC15A1 or SLC15A2

4375. Transport of AspGlu, Extracellular (ASPGLUt)
   H+ [extracellular] + Aspartyl-Glutamate [extracellular] -> H+ [cytosol] + Aspartyl-Glutamate [cytosol]
   Genes: SLC15A1 or SLC15A2

4376. Transport of AspGlu, Extracellular (reversible) (ASPGLUt_REV)
   H+ [cytosol] + Aspartyl-Glutamate [cytosol] -> H+ [extracellular] + Aspartyl-Glutamate [extracellular]
   Genes: SLC15A1 or SLC15A2

4377. Transport of AspGluPro, Extracellular (ASPGLUPROt)
   H+ [extracellular] + Aspartyl-Glutamyl-Proline [extracellular] -> H+ [cytosol] + Aspartyl-Glutamyl-Proline [cytosol]
   Genes: SLC15A1 or SLC15A2

4378. Transport of AspGluPro, Extracellular (reversible) (ASPGLUPROt_REV)
   H+ [cytosol] + Aspartyl-Glutamyl-Proline [cytosol] -> H+ [extracellular] + Aspartyl-Glutamyl-Proline [extracellular]
   Genes: SLC15A1 or SLC15A2

4379. Transport of AspGluTrp, Extracellular (ASPGLUTRPt)
   H+ [extracellular] + Aspartyl-Glutamyl-Tryptophan [extracellular] -> H+ [cytosol] + Aspartyl-Glutamyl-Tryptophan [cytosol]
   Genes: SLC15A1 or SLC15A2

4380. Transport of AspGluTrp, Extracellular (reversible) (ASPGLUTRPt_REV)
   H+ [cytosol] + Aspartyl-Glutamyl-Tryptophan [cytosol] -> H+ [extracellular] + Aspartyl-Glutamyl-Tryptophan [extracellular]
   Genes: SLC15A1 or SLC15A2

4381. Transport of AspHisCys, Extracellular (ASPHISCYSt)
   H+ [extracellular] + Aspartyl-Histidyl-Cysteine [extracellular] -> H+ [cytosol] + Aspartyl-Histidyl-Cysteine [cytosol]
   Genes: SLC15A1 or SLC15A2

4382. Transport of AspHisCys, Extracellular (reversible) (ASPHISCYSt_REV)
   H+ [cytosol] + Aspartyl-Histidyl-Cysteine [cytosol] -> H+ [extracellular] + Aspartyl-Histidyl-Cysteine [extracellular]
   Genes: SLC15A1 or SLC15A2

4383. Transport of AspHisPro, Extracellular (ASPHISPROt)
   H+ [extracellular] + Aspartyl-Histidyl-Proline [extracellular] -> H+ [cytosol] + Aspartyl-Histidyl-Proline [cytosol]
   Genes: SLC15A1 or SLC15A2

4384. Transport of AspHisPro, Extracellular (reversible) (ASPHISPROt_REV)
   H+ [cytosol] + Aspartyl-Histidyl-Proline [cytosol] -> H+ [extracellular] + Aspartyl-Histidyl-Proline [extracellular]
   Genes: SLC15A1 or SLC15A2

4385. Transport of AspLysGlu, Extracellular (ASPLYSGLUt)
   H+ [extracellular] + Aspartyl-Lysyl-Glutamate [extracellular] -> H+ [cytosol] + Aspartyl-Lysyl-Glutamate [cytosol]
   Genes: SLC15A1 or SLC15A2

4386. Transport of AspLysGlu, Extracellular (reversible) (ASPLYSGLUt_REV)
   H+ [cytosol] + Aspartyl-Lysyl-Glutamate [cytosol] -> H+ [extracellular] + Aspartyl-Lysyl-Glutamate [extracellular]
   Genes: SLC15A1 or SLC15A2

4387. Transport of AspLysHis, Extracellular (ASPLYSHISt)
   H+ [extracellular] + Aspartyl-Lysyl-Histidine [extracellular] -> H+ [cytosol] + Aspartyl-Lysyl-Histidine [cytosol]
   Genes: SLC15A1 or SLC15A2

4388. Transport of AspLysHis, Extracellular (reversible) (ASPLYSHISt_REV)
   H+ [cytosol] + Aspartyl-Lysyl-Histidine [cytosol] -> H+ [extracellular] + Aspartyl-Lysyl-Histidine [extracellular]
   Genes: SLC15A1 or SLC15A2

4389. Transport of AspMetAsp, Extracellular (ASPMETASPt)
   H+ [extracellular] + Aspartyl-Methionyl-Aspartate [extracellular] -> H+ [cytosol] + Aspartyl-Methionyl-Aspartate [cytosol]
   Genes: SLC15A1 or SLC15A2

4390. Transport of AspMetAsp, Extracellular (reversible) (ASPMETASPt_REV)
   H+ [cytosol] + Aspartyl-Methionyl-Aspartate [cytosol] -> H+ [extracellular] + Aspartyl-Methionyl-Aspartate [extracellular]
   Genes: SLC15A1 or SLC15A2

4391. Transport of AspProLys, Extracellular (ASPPROLYSt)
   H+ [extracellular] + Aspartyl-Prolyl-Lysine [extracellular] -> H+ [cytosol] + Aspartyl-Prolyl-Lysine [cytosol]
   Genes: SLC15A1 or SLC15A2

4392. Transport of AspProLys, Extracellular (reversible) (ASPPROLYSt_REV)
   H+ [cytosol] + Aspartyl-Prolyl-Lysine [cytosol] -> H+ [extracellular] + Aspartyl-Prolyl-Lysine [extracellular]
   Genes: SLC15A1 or SLC15A2

4393. Transport of AspValAsn, Extracellular (ASPVALASNt)
   H+ [extracellular] + Aspartyl-Valyl-Asparagine [extracellular] -> H+ [cytosol] + Aspartyl-Valyl-Asparagine [cytosol]
   Genes: SLC15A1 or SLC15A2

4394. Transport of AspValAsn, Extracellular (reversible) (ASPVALASNt_REV)
   H+ [cytosol] + Aspartyl-Valyl-Asparagine [cytosol] -> H+ [extracellular] + Aspartyl-Valyl-Asparagine [extracellular]
   Genes: SLC15A1 or SLC15A2

4395. Transport of CysAsnMet, Extracellular (CYSASNMETt)
   H+ [extracellular] + Cystyl-Asparaginyl-Methionine [extracellular] -> H+ [cytosol] + Cystyl-Asparaginyl-Methionine [cytosol]
   Genes: SLC15A1 or SLC15A2

4396. Transport of CysAsnMet, Extracellular (reversible) (CYSASNMETt_REV)
   H+ [cytosol] + Cystyl-Asparaginyl-Methionine [cytosol] -> H+ [extracellular] + Cystyl-Asparaginyl-Methionine [extracellular]
   Genes: SLC15A1 or SLC15A2

4397. Transport of CysAspPhe, Extracellular (CYSASPPHEt)
   H+ [extracellular] + Cystyl-Aspartyl-Phenylalanine [extracellular] -> H+ [cytosol] + Cystyl-Aspartyl-Phenylalanine [cytosol]
   Genes: SLC15A1 or SLC15A2

4398. Transport of CysAspPhe, Extracellular (reversible) (CYSASPPHEt_REV)
   H+ [cytosol] + Cystyl-Aspartyl-Phenylalanine [cytosol] -> H+ [extracellular] + Cystyl-Aspartyl-Phenylalanine [extracellular]
   Genes: SLC15A1 or SLC15A2

4399. Transport of CysCys, Extracellular (CYSCYSt)
   H+ [extracellular] + Cystyl-Cysteine [extracellular] -> H+ [cytosol] + Cystyl-Cysteine [cytosol]
   Genes: SLC15A1 or SLC15A2

4400. Transport of CysCys, Extracellular (reversible) (CYSCYSt_REV)
   H+ [cytosol] + Cystyl-Cysteine [cytosol] -> H+ [extracellular] + Cystyl-Cysteine [extracellular]
   Genes: SLC15A1 or SLC15A2

4401. Transport of CysGlnMet, Extracellular (CYSGLNMETt)
   H+ [extracellular] + Cystyl-Glutaminyl-Methionine [extracellular] -> H+ [cytosol] + Cystyl-Glutaminyl-Methionine [cytosol]
   Genes: SLC15A1 or SLC15A2

4402. Transport of CysGlnMet, Extracellular (reversible) (CYSGLNMETt_REV)
   H+ [cytosol] + Cystyl-Glutaminyl-Methionine [cytosol] -> H+ [extracellular] + Cystyl-Glutaminyl-Methionine [extracellular]
   Genes: SLC15A1 or SLC15A2

4403. Transport of CysGluHis, Extracellular (CYSGLUHISt)
   H+ [extracellular] + Cystyl-Glutamyl-Histidine [extracellular] -> H+ [cytosol] + Cystyl-Glutamyl-Histidine [cytosol]
   Genes: SLC15A1 or SLC15A2

4404. Transport of CysGluHis, Extracellular (reversible) (CYSGLUHISt_REV)
   H+ [cytosol] + Cystyl-Glutamyl-Histidine [cytosol] -> H+ [extracellular] + Cystyl-Glutamyl-Histidine [extracellular]
   Genes: SLC15A1 or SLC15A2

4405. Transport of CysGluTrp, Extracellular (CYSGLUTRPt)
   H+ [extracellular] + Cystyl-Glutamyl-Tryptophan [extracellular] -> H+ [cytosol] + Cystyl-Glutamyl-Tryptophan [cytosol]
   Genes: SLC15A1 or SLC15A2

4406. Transport of CysGluTrp, Extracellular (reversible) (CYSGLUTRPt_REV)
   H+ [cytosol] + Cystyl-Glutamyl-Tryptophan [cytosol] -> H+ [extracellular] + Cystyl-Glutamyl-Tryptophan [extracellular]
   Genes: SLC15A1 or SLC15A2

4407. Transport of CysLeuThr, Extracellular (CYSLEUTHRt)
   H+ [extracellular] + Cystyl-Leucyl-Threonine [extracellular] -> H+ [cytosol] + Cystyl-Leucyl-Threonine [cytosol]
   Genes: SLC15A1 or SLC15A2

4408. Transport of CysLeuThr, Extracellular (reversible) (CYSLEUTHRt_REV)
   H+ [cytosol] + Cystyl-Leucyl-Threonine [cytosol] -> H+ [extracellular] + Cystyl-Leucyl-Threonine [extracellular]
   Genes: SLC15A1 or SLC15A2

4409. Transport of CysSerMet, Extracellular (CYSSERMETt)
   H+ [extracellular] + Cystyl-Seryl-Methionine [extracellular] -> H+ [cytosol] + Cystyl-Seryl-Methionine [cytosol]
   Genes: SLC15A1 or SLC15A2

4410. Transport of CysSerMet, Extracellular (reversible) (CYSSERMETt_REV)
   H+ [cytosol] + Cystyl-Seryl-Methionine [cytosol] -> H+ [extracellular] + Cystyl-Seryl-Methionine [extracellular]
   Genes: SLC15A1 or SLC15A2

4411. Transport of CystyrAsn, Extracellular (CYSTYRASNt)
   H+ [extracellular] + Cystyl-Tyrosyl-Asparagine [extracellular] -> H+ [cytosol] + Cystyl-Tyrosyl-Asparagine [cytosol]
   Genes: SLC15A1 or SLC15A2

4412. Transport of CystyrAsn, Extracellular (reversible) (CYSTYRASNt_REV)
   H+ [cytosol] + Cystyl-Tyrosyl-Asparagine [cytosol] -> H+ [extracellular] + Cystyl-Tyrosyl-Asparagine [extracellular]
   Genes: SLC15A1 or SLC15A2

4413. Transport of GlnAsnGln, Extracellular (GLNASNGLNt)
   H+ [extracellular] + Glutaminyl-Asparaginyl-Glutamine [extracellular] -> H+ [cytosol] + Glutaminyl-Asparaginyl-Glutamine [cytosol]
   Genes: SLC15A1 or SLC15A2

4414. Transport of GlnAsnGln, Extracellular (reversible) (GLNASNGLNt_REV)
   H+ [cytosol] + Glutaminyl-Asparaginyl-Glutamine [cytosol] -> H+ [extracellular] + Glutaminyl-Asparaginyl-Glutamine [extracellular]
   Genes: SLC15A1 or SLC15A2

4415. Transport of GlnHisHis, Extracellular (GLNHISHISt)
   H+ [extracellular] + Glutaminyl-Histidyl-Histidine [extracellular] -> H+ [cytosol] + Glutaminyl-Histidyl-Histidine [cytosol]
   Genes: SLC15A1 or SLC15A2

4416. Transport of GlnHisHis, Extracellular (reversible) (GLNHISHISt_REV)
   H+ [cytosol] + Glutaminyl-Histidyl-Histidine [cytosol] -> H+ [extracellular] + Glutaminyl-Histidyl-Histidine [extracellular]
   Genes: SLC15A1 or SLC15A2

4417. Transport of GlnHisLys, Extracellular (GLNHISLYSt)
   H+ [extracellular] + Glutaminyl-Histidyl-Lysine [extracellular] -> H+ [cytosol] + Glutaminyl-Histidyl-Lysine [cytosol]
   Genes: SLC15A1 or SLC15A2

4418. Transport of GlnHisLys, Extracellular (reversible) (GLNHISLYSt_REV)
   H+ [cytosol] + Glutaminyl-Histidyl-Lysine [cytosol] -> H+ [extracellular] + Glutaminyl-Histidyl-Lysine [extracellular]
   Genes: SLC15A1 or SLC15A2

4419. Transport of GlnLysLys, Extracellular (GLNLYSLYSt)
   H+ [extracellular] + Glutaminyl-Lysyl-Lysine [extracellular] -> H+ [cytosol] + Glutaminyl-Lysyl-Lysine [cytosol]
   Genes: SLC15A1 or SLC15A2

4420. Transport of GlnLysLys, Extracellular (reversible) (GLNLYSLYSt_REV)
   H+ [cytosol] + Glutaminyl-Lysyl-Lysine [cytosol] -> H+ [extracellular] + Glutaminyl-Lysyl-Lysine [extracellular]
   Genes: SLC15A1 or SLC15A2

4421. Transport of GlnLysTrp, Extracellular (GLNLYSTRPt)
   H+ [extracellular] + Glutaminyl-Lysyl-Tryptophan [extracellular] -> H+ [cytosol] + Glutaminyl-Lysyl-Tryptophan [cytosol]
   Genes: SLC15A1 or SLC15A2

4422. Transport of GlnLysTrp, Extracellular (reversible) (GLNLYSTRPt_REV)
   H+ [cytosol] + Glutaminyl-Lysyl-Tryptophan [cytosol] -> H+ [extracellular] + Glutaminyl-Lysyl-Tryptophan [extracellular]
   Genes: SLC15A1 or SLC15A2

4423. Transport of GlnProGlu, Extracellular (GLNPROGLUt)
   H+ [extracellular] + Glutaminyl-Prolyl-Glutamate [extracellular] -> H+ [cytosol] + Glutaminyl-Prolyl-Glutamate [cytosol]
   Genes: SLC15A1 or SLC15A2

4424. Transport of GlnProGlu, Extracellular (reversible) (GLNPROGLUt_REV)
   H+ [cytosol] + Glutaminyl-Prolyl-Glutamate [cytosol] -> H+ [extracellular] + Glutaminyl-Prolyl-Glutamate [extracellular]
   Genes: SLC15A1 or SLC15A2

4425. Transport of GlnTrpGlu, Extracellular (GLNTRPGLUt)
   H+ [extracellular] + Glutaminyl-Tryptophanyl-Glutamate [extracellular] -> H+ [cytosol] + Glutaminyl-Tryptophanyl-Glutamate [cytosol]
   Genes: SLC15A1 or SLC15A2

4426. Transport of GlnTrpGlu, Extracellular (reversible) (GLNTRPGLUt_REV)
   H+ [cytosol] + Glutaminyl-Tryptophanyl-Glutamate [cytosol] -> H+ [extracellular] + Glutaminyl-Tryptophanyl-Glutamate [extracellular]
   Genes: SLC15A1 or SLC15A2

4427. Transport of GlntyrLeu, Extracellular (GLNTYRLEUt)
   H+ [extracellular] + Glutaminyl-Tyrosyl-Leucine [extracellular] -> H+ [cytosol] + Glutaminyl-Tyrosyl-Leucine [cytosol]
   Genes: SLC15A1 or SLC15A2

4428. Transport of GlntyrLeu, Extracellular (reversible) (GLNTYRLEUt_REV)
   H+ [cytosol] + Glutaminyl-Tyrosyl-Leucine [cytosol] -> H+ [extracellular] + Glutaminyl-Tyrosyl-Leucine [extracellular]
   Genes: SLC15A1 or SLC15A2

4429. Transport of GluArgLeu, Extracellular (GLUARGLEUt)
   H+ [extracellular] + Glutaminyl-Arginyl-Leucine [extracellular] -> H+ [cytosol] + Glutaminyl-Arginyl-Leucine [cytosol]
   Genes: SLC15A1 or SLC15A2

4430. Transport of GluArgLeu, Extracellular (reversible) (GLUARGLEUt_REV)
   H+ [cytosol] + Glutaminyl-Arginyl-Leucine [cytosol] -> H+ [extracellular] + Glutaminyl-Arginyl-Leucine [extracellular]
   Genes: SLC15A1 or SLC15A2

4431. Transport of GluAsnLeu, Extracellular (GLUASNLEUt)
   H+ [extracellular] + Glutaminyl-Asparaginyl-Leucine [extracellular] -> H+ [cytosol] + Glutaminyl-Asparaginyl-Leucine [cytosol]
   Genes: SLC15A1 or SLC15A2

4432. Transport of GluAsnLeu, Extracellular (reversible) (GLUASNLEUt_REV)
   H+ [cytosol] + Glutaminyl-Asparaginyl-Leucine [cytosol] -> H+ [extracellular] + Glutaminyl-Asparaginyl-Leucine [extracellular]
   Genes: SLC15A1 or SLC15A2

4433. Transport of GluGlu, Extracellular (GLUGLUt)
   H+ [extracellular] + Glutamyl-Glutamate [extracellular] -> H+ [cytosol] + Glutamyl-Glutamate [cytosol]
   Genes: SLC15A1 or SLC15A2

4434. Transport of GluGlu, Extracellular (reversible) (GLUGLUt_REV)
   H+ [cytosol] + Glutamyl-Glutamate [cytosol] -> H+ [extracellular] + Glutamyl-Glutamate [extracellular]
   Genes: SLC15A1 or SLC15A2

4435. Transport of GluIleLys, Extracellular (GLUILELYSt)
   H+ [extracellular] + Glutamyl-Isoleucyl-Lysine [extracellular] -> H+ [cytosol] + Glutamyl-Isoleucyl-Lysine [cytosol]
   Genes: SLC15A1 or SLC15A2

4436. Transport of GluIleLys, Extracellular (reversible) (GLUILELYSt_REV)
   H+ [cytosol] + Glutamyl-Isoleucyl-Lysine [cytosol] -> H+ [extracellular] + Glutamyl-Isoleucyl-Lysine [extracellular]
   Genes: SLC15A1 or SLC15A2

4437. Transport of GluLeu, Extracellular (GLULEUt)
   H+ [extracellular] + Glutamyl-Leucine [extracellular] -> H+ [cytosol] + Glutamyl-Leucine [cytosol]
   Genes: SLC15A1 or SLC15A2

4438. Transport of GluLeu, Extracellular (reversible) (GLULEUt_REV)
   H+ [cytosol] + Glutamyl-Leucine [cytosol] -> H+ [extracellular] + Glutamyl-Leucine [extracellular]
   Genes: SLC15A1 or SLC15A2

4439. Transport of GluMet, Extracellular (GLUMETt)
   H+ [extracellular] + Glutamyl-Methionine [extracellular] -> H+ [cytosol] + Glutamyl-Methionine [cytosol]
   Genes: SLC15A1 or SLC15A2

4440. Transport of GluMet, Extracellular (reversible) (GLUMETt_REV)
   H+ [cytosol] + Glutamyl-Methionine [cytosol] -> H+ [extracellular] + Glutamyl-Methionine [extracellular]
   Genes: SLC15A1 or SLC15A2

4441. Transport of GluMetHis, Extracellular (GLUMETHISt)
   H+ [extracellular] + Glutamyl-Methioninyl-Histidine [extracellular] -> H+ [cytosol] + Glutamyl-Methioninyl-Histidine [cytosol]
   Genes: SLC15A1 or SLC15A2

4442. Transport of GluMetHis, Extracellular (reversible) (GLUMETHISt_REV)
   H+ [cytosol] + Glutamyl-Methioninyl-Histidine [cytosol] -> H+ [extracellular] + Glutamyl-Methioninyl-Histidine [extracellular]
   Genes: SLC15A1 or SLC15A2

4443. Transport of GluThr, Extracellular (GLUTHRt)
   H+ [extracellular] + Glutamyl-Threonine [extracellular] -> H+ [cytosol] + Glutamyl-Threonine [cytosol]
   Genes: SLC15A1 or SLC15A2

4444. Transport of GluThr, Extracellular (reversible) (GLUTHRt_REV)
   H+ [cytosol] + Glutamyl-Threonine [cytosol] -> H+ [extracellular] + Glutamyl-Threonine [extracellular]
   Genes: SLC15A1 or SLC15A2

4445. Transport of GluThrLys, Extracellular (GLUTHRLYSt)
   H+ [extracellular] + Glutamyl-Threonyl-Lysine [extracellular] -> H+ [cytosol] + Glutamyl-Threonyl-Lysine [cytosol]
   Genes: SLC15A1 or SLC15A2

4446. Transport of GluThrLys, Extracellular (reversible) (GLUTHRLYSt_REV)
   H+ [cytosol] + Glutamyl-Threonyl-Lysine [cytosol] -> H+ [extracellular] + Glutamyl-Threonyl-Lysine [extracellular]
   Genes: SLC15A1 or SLC15A2

4447. Transport of GluTrpAla, Extracellular (GLUTRPALAt)
   H+ [extracellular] + Glutamyl-Tryptophanyl-Alanine [extracellular] -> H+ [cytosol] + Glutamyl-Tryptophanyl-Alanine [cytosol]
   Genes: SLC15A1 or SLC15A2

4448. Transport of GluTrpAla, Extracellular (reversible) (GLUTRPALAt_REV)
   H+ [cytosol] + Glutamyl-Tryptophanyl-Alanine [cytosol] -> H+ [extracellular] + Glutamyl-Tryptophanyl-Alanine [extracellular]
   Genes: SLC15A1 or SLC15A2

4449. Transport of GlyHisAsn, Extracellular (GLYHISASNt)
   H+ [extracellular] + Glycyl-Histidyl-Asparagine [extracellular] -> H+ [cytosol] + Glycyl-Histidyl-Asparagine [cytosol]
   Genes: SLC15A1 or SLC15A2

4450. Transport of GlyHisAsn, Extracellular (reversible) (GLYHISASNt_REV)
   H+ [cytosol] + Glycyl-Histidyl-Asparagine [cytosol] -> H+ [extracellular] + Glycyl-Histidyl-Asparagine [extracellular]
   Genes: SLC15A1 or SLC15A2

4451. Transport of GlyHisLys, Extracellular (GLYHISLYSt)
   H+ [extracellular] + Glycyl-Histidyl-Lysine [extracellular] -> H+ [cytosol] + Glycyl-Histidyl-Lysine [cytosol]
   Genes: SLC15A1 or SLC15A2

4452. Transport of GlyHisLys, Extracellular (reversible) (GLYHISLYSt_REV)
   H+ [cytosol] + Glycyl-Histidyl-Lysine [cytosol] -> H+ [extracellular] + Glycyl-Histidyl-Lysine [extracellular]
   Genes: SLC15A1 or SLC15A2

4453. Transport of GlyLysCys, Extracellular (GLYLYSCYSt)
   H+ [extracellular] + Glycyl-Lysyl-Cysteine [extracellular] -> H+ [cytosol] + Glycyl-Lysyl-Cysteine [cytosol]
   Genes: SLC15A1 or SLC15A2

4454. Transport of GlyLysCys, Extracellular (reversible) (GLYLYSCYSt_REV)
   H+ [cytosol] + Glycyl-Lysyl-Cysteine [cytosol] -> H+ [extracellular] + Glycyl-Lysyl-Cysteine [extracellular]
   Genes: SLC15A1 or SLC15A2

4455. Transport of GlyLysPhe, Extracellular (GLYLYSPHEt)
   H+ [extracellular] + Glycyl-Lysyl-Phenylalanine [extracellular] -> H+ [cytosol] + Glycyl-Lysyl-Phenylalanine [cytosol]
   Genes: SLC15A1 or SLC15A2

4456. Transport of GlyLysPhe, Extracellular (reversible) (GLYLYSPHEt_REV)
   H+ [cytosol] + Glycyl-Lysyl-Phenylalanine [cytosol] -> H+ [extracellular] + Glycyl-Lysyl-Phenylalanine [extracellular]
   Genes: SLC15A1 or SLC15A2

4457. Transport of GlytyrLys, Extracellular (GLYTYRLYSt)
   H+ [extracellular] + Glycyl-Tyrosyl-Lysine [extracellular] -> H+ [cytosol] + Glycyl-Tyrosyl-Lysine [cytosol]
   Genes: SLC15A1 or SLC15A2

4458. Transport of GlytyrLys, Extracellular (reversible) (GLYTYRLYSt_REV)
   H+ [cytosol] + Glycyl-Tyrosyl-Lysine [cytosol] -> H+ [extracellular] + Glycyl-Tyrosyl-Lysine [extracellular]
   Genes: SLC15A1 or SLC15A2

4459. Transport of GlyValHis, Extracellular (GLYVALHISt)
   H+ [extracellular] + Glycyl-Valyl-Histidine [extracellular] -> H+ [cytosol] + Glycyl-Valyl-Histidine [cytosol]
   Genes: SLC15A1 or SLC15A2

4460. Transport of GlyValHis, Extracellular (reversible) (GLYVALHISt_REV)
   H+ [cytosol] + Glycyl-Valyl-Histidine [cytosol] -> H+ [extracellular] + Glycyl-Valyl-Histidine [extracellular]
   Genes: SLC15A1 or SLC15A2

4461. Transport of HisArgCys, Extracellular (HISARGCYSt)
   H+ [extracellular] + Histidyl-Arginyl-Cysteine [extracellular] -> H+ [cytosol] + Histidyl-Arginyl-Cysteine [cytosol]
   Genes: SLC15A1 or SLC15A2

4462. Transport of HisArgCys, Extracellular (reversible) (HISARGCYSt_REV)
   H+ [cytosol] + Histidyl-Arginyl-Cysteine [cytosol] -> H+ [extracellular] + Histidyl-Arginyl-Cysteine [extracellular]
   Genes: SLC15A1 or SLC15A2

4463. Transport of HisArgSer, Extracellular (HISARGSERt)
   H+ [extracellular] + Histidyl-Arginyl-Serine [extracellular] -> H+ [cytosol] + Histidyl-Arginyl-Serine [cytosol]
   Genes: SLC15A1 or SLC15A2

4464. Transport of HisArgSer, Extracellular (reversible) (HISARGSERt_REV)
   H+ [cytosol] + Histidyl-Arginyl-Serine [cytosol] -> H+ [extracellular] + Histidyl-Arginyl-Serine [extracellular]
   Genes: SLC15A1 or SLC15A2

4465. Transport of HisAsp, Extracellular (HISASPt)
   H+ [extracellular] + Histidyl-Aspartate [extracellular] -> H+ [cytosol] + Histidyl-Aspartate [cytosol]
   Genes: SLC15A1 or SLC15A2

4466. Transport of HisAsp, Extracellular (reversible) (HISASPt_REV)
   H+ [cytosol] + Histidyl-Aspartate [cytosol] -> H+ [extracellular] + Histidyl-Aspartate [extracellular]
   Genes: SLC15A1 or SLC15A2

4467. Transport of HisCysCys, Extracellular (HISCYSCYSt)
   H+ [extracellular] + Histidyl-Cystyl-Cysteine [extracellular] -> H+ [cytosol] + Histidyl-Cystyl-Cysteine [cytosol]
   Genes: SLC15A1 or SLC15A2

4468. Transport of HisCysCys, Extracellular (reversible) (HISCYSCYSt_REV)
   H+ [cytosol] + Histidyl-Cystyl-Cysteine [cytosol] -> H+ [extracellular] + Histidyl-Cystyl-Cysteine [extracellular]
   Genes: SLC15A1 or SLC15A2

4469. Transport of HisGlnAla, Extracellular (HISGLNALAt)
   H+ [extracellular] + Histidyl-Glutaminyl-Alanine [extracellular] -> H+ [cytosol] + Histidyl-Glutaminyl-Alanine [cytosol]
   Genes: SLC15A1 or SLC15A2

4470. Transport of HisGlnAla, Extracellular (reversible) (HISGLNALAt_REV)
   H+ [cytosol] + Histidyl-Glutaminyl-Alanine [cytosol] -> H+ [extracellular] + Histidyl-Glutaminyl-Alanine [extracellular]
   Genes: SLC15A1 or SLC15A2

4471. Transport of HisGlu, Extracellular (HISGLUt)
   H+ [extracellular] + Histidyl-Glutamate [extracellular] -> H+ [cytosol] + Histidyl-Glutamate [cytosol]
   Genes: SLC15A1 or SLC15A2